# Nitrogen cycle - Frederiksenia canicola
KEGG pathway fcl01310
Organism: Frederiksenia canicola (Prokaryotes > Bacteria > other Gammaproteobacteria > Frederiksenia)
Derived from the reference map by orthology, which does not show that the pathway is active here.
Class: Pathway map

Dissimilatory nitrate reduction, nitrate => ammonia (module M00530, partly present)
1. Nitrate => Nitrite. Nitrite + Acceptor + H2O <=> Nitrate + Reduced acceptor (R00798, EC 1.7.99.-). Catalysed by nitrate reductase (cytochrome): A4G17_04225; nitrate reductase (cytochrome), electron transfer subunit: A4G17_04240. Alternatively: 2 Ferrocytochrome + Nitrate <=> 2 Ferricytochrome + Nitrite + H2O (R03071, EC 1.9.6.1). Catalysed by nitrate reductase (cytochrome): A4G17_04225.
2. Nitrite => Ammonia. Ammonia + 2 H2O + 6 Ferricytochrome c <=> Nitrite + 6 Ferrocytochrome c + 6 H+ (R05712, EC 1.7.2.2). Catalysed by nitrite reductase (cytochrome c-552): nitrite reductase (cytochrome (A4G17_00835).
